Terpenoid backbone biosynthesis - Paraburkholderia sp. PGU19
KEGG pathway papg00900
Organism: Paraburkholderia sp. PGU19 (Prokaryotes > Bacteria > Betaproteobacteria > Burkholderiales)
Projected from a reference pathway through KEGG orthologs, so not all of it need apply to this organism.
Only part of this genome's gene assignments is listed here.
Class: Metabolism > Metabolism of terpenoids and polyketides

Reactions:
* trans-Anhydromevalonate 5-phosphate => Isopentenyl phosphate. trans-Anhydromevalonate 5-phosphate <=> Isopentenyl phosphate + CO2 (R12895, EC 4.1.1.126). Catalysed by flavin prenyltransferase: ubiX_1 (PPGU19_030990).
* 1-Deoxy-D-xylulose 5-phosphate => 2-C-Methyl-D-erythritol 4-phosphate. 2-C-Methyl-D-erythritol 4-phosphate + NADP+ <=> 1-Deoxy-D-xylulose 5-phosphate + NADPH + H+ (R05688, EC 1.1.1.267). Catalysed by 1-deoxy-D-xylulose-5-phosphate reductoisomerase: dxr (PPGU19_014630).
* 2-C-Methyl-D-erythritol 2,4-cyclodiphosphate => 1-Hydroxy-2-methyl-2-butenyl 4-diphosphate. 2-C-Methyl-D-erythritol 2,4-cyclodiphosphate + 2 Reduced ferredoxin <=> 1-Hydroxy-2-methyl-2-butenyl 4-diphosphate + H2O + 2 Oxidized ferredoxin (R08689, EC 1.17.7.1). Catalysed by (E)-4-hydroxy-3-methylbut-2-enyl-diphosphate synthase: ispG (PPGU19_013660).
* 2-C-Methyl-D-erythritol 2,4-cyclodiphosphate => 1-Hydroxy-2-methyl-2-butenyl 4-diphosphate. 1-Hydroxy-2-methyl-2-butenyl 4-diphosphate + H2O + Oxidized flavodoxin <=> 2-C-Methyl-D-erythritol 2,4-cyclodiphosphate + Reduced flavodoxin (R10859, EC 1.17.7.3). Catalysed by (E)-4-hydroxy-3-methylbut-2-enyl-diphosphate synthase: ispG.
* trans,trans-Farnesyl diphosphate => all-trans-Octaprenyl diphosphate. trans,trans-Farnesyl diphosphate + 5 Isopentenyl diphosphate <=> all-trans-Octaprenyl diphosphate + 5 Diphosphate (R09248, EC 2.5.1.90). Catalysed by octaprenyl-diphosphate synthase: ispB (PPGU19_030250).
